Menaquinone and Phylloquinone Biosynthesis in Bacteroides fragilis YCH46
Subsystem of Bacteroides_fragilis_YCH46_SEED_model (yw595/SEED), a genome-scale metabolic model of Bacteroides fragilis YCH46. It holds 6 reactions and 6 genes.

reaction | equation | compartment | EC | gene rule | PMID
2-succinyl-5-enolpyruvyl-6-hydroxy-3-cyclohexene-1-carboxylate | 2-Oxoglutarate + H+ + Isochorismate => CO2 + 2-Succinyl-5-enolpyruvyl-6-hydroxy-3-cyclohexene-1-carboxylate | cytosol | 2.2.1.9 | peg.1893 | -
rxn04673 | 1-4-Dihydroxy-2-naphthoate + Phytyl diphosphate => CO2 + PPi + H+ + Demethylphylloquinone | cytosol | 2.5.1.- | peg.3764 | -
rxn04674 | S-Adenosyl-L-methionine + Demethylphylloquinone => S-Adenosyl-homocysteine + H+ + Vitamin K1 | cytosol | 2.1.1.- | peg.108 | -
O-succinylbenzoate-CoA synthase | SHCHC => H2O + Succinylbenzoate | cytosol | 4.2.1.- | peg.1896 | -
O-Succinylbenzoate:CoA ligase (AMP-forming) | ATP + CoA + H+ + Succinylbenzoate => PPi + AMP + Succinylbenzoyl-CoA | cytosol | 6.2.1.26 | peg.1897 | -
rxn05024 | H+ + Succinylbenzoyl-CoA => H2O + 1,4-Dihydroxy-2-naphthoyl-CoA | cytosol | 4.1.3.36 | peg.1895 | -

Genes: peg.1893, peg.1895, peg.3764, peg.1897, peg.108, peg.1896